One subsystem of Model Exported from COBRA Toolbox (emilpaulitz/PCM), a genome-scale metabolic model of an organism or community that the file does not name: 7 reactions and 3 genes.

- NADP+ + Arogenate => NADPH + L-Tyrosine + CO2, carbon dioxide in the chloroplast. L-arogenate:NADP+ oxidoreductase (EC 1.3.1.78), encoded by ATws_4_1G24570.
- Chorismate => Prephenate in the chloroplast. Chorismate pyruvatemutase (EC 5.4.99.5), encoded by ATws_4_3G37830.
- Prephenate => Chorismate in the chloroplast. Chorismate pyruvatemutase (reversible) (EC 5.4.99.5), encoded by ATws_4_3G37830.
- Aspartate + Prephenate => Oxaloacetate + Arogenate in the chloroplast. L-arogenate:2-oxoglutarate aminotransferase (reversible), encoded by ATws_4_2G21940. Imported from aragem model, gpr from Uniprot
- Oxaloacetate + Arogenate => Aspartate + Prephenate in the chloroplast. L-arogenate:2-oxoglutarate aminotransferase, encoded by ATws_4_2G21940. Imported from aragem model, gpr from Uniprot
- Glutamate + Prephenate => alpha-Ketoglutarate, 2-Oxoglutarate + Arogenate in the chloroplast. L-arogenate:2-oxoglutarate aminotransferase (reversible) (EC 2.6.1.79), encoded by ATws_4_2G21940.
- alpha-Ketoglutarate, 2-Oxoglutarate + Arogenate => Glutamate + Prephenate in the chloroplast. L-arogenate:2-oxoglutarate aminotransferase (EC 2.6.1.79), encoded by ATws_4_2G21940.

Subsystem: MetaCyc:L-tyrosine biosynthesis II